A KEGG organism pathway
Organism: Synechococcus elongatus UTEX 2973 (Prokaryotes > Bacteria > Cyanobacteriota > Synechococcus)
Projected from a reference pathway through KEGG orthologs, so not all of it need apply to this organism.

[Reactions]
* 1-Acyl-sn-glycerol 3-phosphate => Phosphatidate. Phosphatidate + CoA <=> 1-Acyl-sn-glycerol 3-phosphate + Acyl-CoA (R02241, EC 2.3.1.51). Catalysed by 1-acyl-sn-glycerol-3-phosphate acyltransferase: M744_09285.
* UDP-glucose => UDP-6-sulfoquinovose. UDP-glucose + Sulfite <=> UDP-6-sulfoquinovose + H2O (R05775, EC 3.13.1.1). Catalysed by UDP-sulfoquinovose synthase: M744_00045.
* Acyl phosphate + sn-Glycerol 3-phosphate => 1-Acyl-sn-glycerol 3-phosphate. Acyl phosphate + sn-Glycerol 3-phosphate <=> 1-Acyl-sn-glycerol 3-phosphate + Orthophosphate (R12241, EC 2.3.1.275). Catalysed by acyl phosphate:glycerol-3-phosphate acyltransferase: M744_06105.
* 1,2-Diacyl-sn-glycerol => Phosphatidate. ATP + 1,2-Diacyl-sn-glycerol <=> ADP + Phosphatidate (R02240, EC 2.7.1.107). Catalysed by diacylglycerol kinase (ATP): M744_00975.
* 1,2-Diacyl-sn-glycerol => 3-D-Glucosyl-1,2-diacylglycerol. UDP-glucose + 1,2-Diacyl-sn-glycerol <=> UDP + 3-D-Glucosyl-1,2-diacylglycerol (R02689, EC 2.4.1.336). Catalysed by 1,2-diacylglycerol 3-beta-glucosyltransferase: M744_11250.
* 3-D-Glucosyl-1,2-diacylglycerol <=> 1,2-Diacyl-3-beta-D-galactosyl-sn-glycerol (R11080, EC 5.1.3.34). Catalysed by monoglucosyldiacylglycerol epimerase: M744_12435.
* Glycerol <=> Glycerone. Glycerol + NAD+ <=> Glycerone + NADH + H+ (R01034, EC 1.1.1.6). Catalysed by glycerol dehydrogenase: M744_08220.
* D-Glyceraldehyde <=> D-Glycerate. D-Glyceraldehyde + NAD+ + H2O <=> D-Glycerate + NADH + H+ (R01752, EC 1.2.1.3). Catalysed by aldehyde dehydrogenase (NAD+): M744_00515.
* D-Glycerate => 3-Phospho-D-glycerate. ATP + D-Glycerate <=> ADP + 3-Phospho-D-glycerate (R01514, EC 2.7.1.31). Catalysed by D-glycerate 3-kinase: M744_11720.
* Acyl-[acyl-carrier protein] => Acyl phosphate. Acyl-[acyl-carrier protein] + Orthophosphate <=> Acyl phosphate + Acyl-carrier protein (R12240, EC 2.3.1.274). Catalysed by phosphate acyltransferase: M744_09300.

The pathway described above: Glycerolipid metabolism - Synechococcus elongatus UTEX 2973
KEGG pathway syu00561
Class: Metabolism > Lipid metabolism
